filtered-Reactions.tbl (DriesClose/Validation-PaRMMoSaHN): THRBIOSYN-GS
Organism: an organism or community that the file does not name
4 reactions and 4 genes.

1. L-Homoserine:NAD+ oxidoreductase (rxn01301_c0), EC 1.1.1.3
   H+ + NADH + L-Aspartate4-semialdehyde -> NAD + L-Homoserine  (cytosol)
   Genes: EGBHEG_21650
   KEGG R01773; MetaNetX MNXR100735

2. ATP:L-homoserine O-phosphotransferase (rxn01300_c0), EC 2.7.1.39
   ATP + L-Homoserine -> H+ + ADP + O-Phospho-L-homoserine  (cytosol)
   Genes: EGBHEG_20170
   KEGG R01771; MetaNetX MNXR100737

3. L-Homoserine:NADP+ oxidoreductase (rxn01302_c0), EC 1.1.1.3
   H+ + NADPH + L-Aspartate4-semialdehyde -> NADP + L-Homoserine  (cytosol)
   Genes: EGBHEG_21650
   KEGG R01775; MetaNetX MNXR100734

4. L-Aspartate-4-semialdehyde:NADP+ oxidoreductase (phosphorylating) (rxn01643_c0), EC 1.2.1.11
   Phosphate + NADP + L-Aspartate4-semialdehyde <-> H+ + NADPH + 4-Phospho-L-aspartate  (cytosol)
   Genes: EGBHEG_00225 or EGBHEG_25425
   KEGG R02291; MetaNetX MNXR96039

Genes: EGBHEG_20170, EGBHEG_21650, EGBHEG_00225, EGBHEG_25425